One subsystem of Model Exported from COBRA Toolbox (beggi9/ElAA4), a genome-scale metabolic model of an organism or community that the file does not name: 54 reactions and 28 genes.

1. 3-oxoacyl-[acyl-carrier-protein] reductase (n-C4:0), EC 1.1.1.100
   H+ + Nicotinamide adenine dinucleotide phosphate - reduced + Acetoacetyl-ACP <=> Nicotinamide adenine dinucleotide phosphate + (3R)-3-Hydroxyacyl-[acyl-carrier protein]  (cytoplasm)
   Genes: COBRAProtein36 [BUE86_RS05675]

2. 3-hydroxyacyl-[acyl-carrier-protein] dehydratase (n-C4:0), EC 4.2.1.58
   (3R)-3-Hydroxyacyl-[acyl-carrier protein] => H2O + But-2-enoyl-[acyl-carrier protein]  (cytoplasm)
   Genes: COBRAProtein31 [BUE86_RS06565] or COBRAProtein32 [BUE86_RS10370]

3. Enoyl-[acyl-carrier-protein] reductase (NADH) (n-C4:0), EC 2.3.1.-
   H+ + Nicotinamide adenine dinucleotide - reduced + But-2-enoyl-[acyl-carrier protein] => Nicotinamide adenine dinucleotide + Butyryl-ACP (n-C4:0ACP)  (cytoplasm)
   Genes: COBRAProtein549 [BUE86_RS01995]

4. 3-oxoacyl-[acyl-carrier-protein] synthase (n-C6:0), EC 2.3.1.86
   H+ + Malonyl-[acyl-carrier protein] + Butyryl-ACP (n-C4:0ACP) => Acyl carrier protein + CO2 + 3-Oxohexanoyl-[acyl-carrier protein]  (cytoplasm)
   Genes: COBRAProtein37 [BUE86_RS05665] or COBRAProtein38 [BUE86_RS21125]

5. 3-oxoacyl-[acyl-carrier-protein] reductase (n-C6:0), EC 2.3.1.86, 2.3.1.-, 2.3.1.85, 1.1.1.100
   H+ + Nicotinamide adenine dinucleotide phosphate - reduced + 3-Oxohexanoyl-[acyl-carrier protein] <=> Nicotinamide adenine dinucleotide phosphate + (R)-3-Hydroxyhexanoyl-[acyl-carrier protein]  (cytoplasm)
   Genes: COBRAProtein36 [BUE86_RS05675]

6. 3-hydroxyacyl-[acyl-carrier-protein] dehydratase (n-C6:0), EC 2.3.1.85, 4.2.1.58, 2.3.1.86, 4.2.1.59, 2.3.1.-
   (R)-3-Hydroxyhexanoyl-[acyl-carrier protein] => H2O + Trans-Hex-2-enoyl-[acyl-carrier protein]  (cytoplasm)
   Genes: COBRAProtein31 [BUE86_RS06565] or COBRAProtein32 [BUE86_RS10370]

7. Enoyl-[acyl-carrier-protein] reductase (NADH) (n-C6:0), EC 2.3.1.-
   H+ + Nicotinamide adenine dinucleotide - reduced + Trans-Hex-2-enoyl-[acyl-carrier protein] => Nicotinamide adenine dinucleotide + Hexanoyl-ACP (n-C6:0ACP)  (cytoplasm)
   Genes: COBRAProtein549 [BUE86_RS01995]

8. 3-oxoacyl-[acyl-carrier-protein] synthase (n-C8:0), EC 2.3.1.86
   H+ + Malonyl-[acyl-carrier protein] + Hexanoyl-ACP (n-C6:0ACP) => Acyl carrier protein + CO2 + 3-Oxooctanoyl-[acyl-carrier protein]  (cytoplasm)
   Genes: COBRAProtein38 [BUE86_RS21125] or COBRAProtein37 [BUE86_RS05665]

9. 3-oxoacyl-[acyl-carrier-protein] reductase (n-C8:0), EC 2.3.1.86, 2.3.1.-, 2.3.1.85, 1.1.1.100
   H+ + Nicotinamide adenine dinucleotide phosphate - reduced + 3-Oxooctanoyl-[acyl-carrier protein] <=> Nicotinamide adenine dinucleotide phosphate + (R)-3-Hydroxyoctanoyl-[acyl-carrier protein]  (cytoplasm)
   Genes: COBRAProtein36 [BUE86_RS05675]

10. 3-hydroxyacyl-[acyl-carrier-protein] dehydratase (n-C8:0), EC 2.3.1.85, 4.2.1.58, 2.3.1.86, 4.2.1.61, 4.2.1.59, 2.3.1.-
   (R)-3-Hydroxyoctanoyl-[acyl-carrier protein] => H2O + Trans-Oct-2-enoyl-[acyl-carrier protein]  (cytoplasm)
   Genes: COBRAProtein31 [BUE86_RS06565] or COBRAProtein32 [BUE86_RS10370]

11. Enoyl-[acyl-carrier-protein] reductase (NADH) (n-C8:0), EC 2.3.1.-
   H+ + Nicotinamide adenine dinucleotide - reduced + Trans-Oct-2-enoyl-[acyl-carrier protein] => Nicotinamide adenine dinucleotide + Octanoyl-ACP (n-C8:0ACP)  (cytoplasm)
   Genes: COBRAProtein549 [BUE86_RS01995]

12. 3-oxoacyl-[acyl-carrier-protein] synthase (n-C10:0), EC 2.3.1.86
   H+ + Malonyl-[acyl-carrier protein] + Octanoyl-ACP (n-C8:0ACP) => Acyl carrier protein + CO2 + 3-Oxodecanoyl-[acyl-carrier protein]  (cytoplasm)
   Genes: COBRAProtein38 [BUE86_RS21125] or COBRAProtein37 [BUE86_RS05665]

13. 3-oxoacyl-[acyl-carrier-protein] reductase (n-C10:0), EC 2.3.1.86, 2.3.1.-, 2.3.1.85, 1.1.1.100
   H+ + Nicotinamide adenine dinucleotide phosphate - reduced + 3-Oxodecanoyl-[acyl-carrier protein] <=> Nicotinamide adenine dinucleotide phosphate + (R)-3-Hydroxydecanoyl-[acyl-carrier protein]  (cytoplasm)
   Genes: COBRAProtein36 [BUE86_RS05675]

14. 3-hydroxyacyl-[acyl-carrier-protein] dehydratase (n-C10:0), EC 2.3.1.85, 4.2.1.58, 4.2.1.60, 2.3.1.86, 4.2.1.61, 4.2.1.59, 2.3.1.-
   (R)-3-Hydroxydecanoyl-[acyl-carrier protein] => H2O + Trans-Dec-2-enoyl-[acyl-carrier protein]  (cytoplasm)
   Genes: COBRAProtein31 [BUE86_RS06565] or COBRAProtein32 [BUE86_RS10370]

15. Enoyl-[acyl-carrier-protein] reductase (NADH) (n-C10:0), EC 2.3.1.-
   H+ + Nicotinamide adenine dinucleotide - reduced + Trans-Dec-2-enoyl-[acyl-carrier protein] => Nicotinamide adenine dinucleotide + Decanoyl-ACP (n-C10:0ACP)  (cytoplasm)
   Genes: COBRAProtein549 [BUE86_RS01995]

16. 3-oxoacyl-[acyl-carrier-protein] synthase (n-C12:0), EC 2.3.1.86
   H+ + Malonyl-[acyl-carrier protein] + Decanoyl-ACP (n-C10:0ACP) => Acyl carrier protein + CO2 + 3-Oxododecanoyl-[acyl-carrier protein]  (cytoplasm)
   Genes: COBRAProtein37 [BUE86_RS05665] or COBRAProtein38 [BUE86_RS21125]

17. 3-oxoacyl-[acyl-carrier-protein] reductase (n-C12:0), EC 2.3.1.86, 2.3.1.-, 2.3.1.85, 1.1.1.100
   H+ + Nicotinamide adenine dinucleotide phosphate - reduced + 3-Oxododecanoyl-[acyl-carrier protein] <=> Nicotinamide adenine dinucleotide phosphate + (R)-3-Hydroxydodecanoyl-[acyl-carrier protein]  (cytoplasm)
   Genes: COBRAProtein36 [BUE86_RS05675]

18. 3-hydroxyacyl-[acyl-carrier-protein] dehydratase (n-C12:0), EC 2.3.1.85, 4.2.1.58, 4.2.1.60, 2.3.1.86, 4.2.1.61, 4.2.1.59, 2.3.1.-
   (R)-3-Hydroxydodecanoyl-[acyl-carrier protein] => H2O + Trans-Dodec-2-enoyl-[acyl-carrier protein]  (cytoplasm)
   Genes: COBRAProtein32 [BUE86_RS10370] or COBRAProtein31 [BUE86_RS06565]

19. Enoyl-[acyl-carrier-protein] reductase (NADH) (n-C12:0), EC 2.3.1.-
   H+ + Nicotinamide adenine dinucleotide - reduced + Trans-Dodec-2-enoyl-[acyl-carrier protein] => Nicotinamide adenine dinucleotide + Dodecanoyl-ACP (n-C12:0ACP)  (cytoplasm)
   Genes: COBRAProtein549 [BUE86_RS01995]

20. 3-oxoacyl-[acyl-carrier-protein] synthase (n-C14:0), EC 2.3.1.86
   H+ + Malonyl-[acyl-carrier protein] + Dodecanoyl-ACP (n-C12:0ACP) => Acyl carrier protein + CO2 + 3-Oxotetradecanoyl-[acyl-carrier protein]  (cytoplasm)
   Genes: COBRAProtein38 [BUE86_RS21125] or COBRAProtein37 [BUE86_RS05665]

21. 3-oxoacyl-[acyl-carrier-protein] reductase (n-C14:0), EC 2.3.1.86, 2.3.1.-, 2.3.1.85, 1.1.1.100
   H+ + Nicotinamide adenine dinucleotide phosphate - reduced + 3-Oxotetradecanoyl-[acyl-carrier protein] <=> Nicotinamide adenine dinucleotide phosphate + (R)-3-Hydroxytetradecanoyl-[acyl-carrier protein]  (cytoplasm)
   Genes: COBRAProtein36 [BUE86_RS05675]

22. 3-hydroxyacyl-[acyl-carrier-protein] dehydratase (n-C14:0), EC 2.3.1.85, 2.3.1.86, 4.2.1.61, 4.2.1.59, 2.3.1.-
   (R)-3-Hydroxytetradecanoyl-[acyl-carrier protein] => H2O + Trans-Tetradec-2-enoyl-[acyl-carrier protein]  (cytoplasm)
   Genes: COBRAProtein31 [BUE86_RS06565] or COBRAProtein32 [BUE86_RS10370]

23. Enoyl-[acyl-carrier-protein] reductase (NADH) (n-C14:0), EC 2.3.1.-
   H+ + Nicotinamide adenine dinucleotide - reduced + Trans-Tetradec-2-enoyl-[acyl-carrier protein] => Nicotinamide adenine dinucleotide + Myristoyl-ACP (n-C14:0ACP)  (cytoplasm)
   Genes: COBRAProtein549 [BUE86_RS01995]

24. 3-oxoacyl-[acyl-carrier-protein] synthase (n-C16:0), EC 2.3.1.86
   H+ + Malonyl-[acyl-carrier protein] + Myristoyl-ACP (n-C14:0ACP) => Acyl carrier protein + CO2 + 3-Oxohexadecanoyl-[acyl-carrier protein]  (cytoplasm)
   Genes: COBRAProtein38 [BUE86_RS21125] or COBRAProtein37 [BUE86_RS05665]

25. 3-oxoacyl-[acyl-carrier-protein] reductase (n-C16:0), EC 2.3.1.86, 2.3.1.-, 2.3.1.85, 1.1.1.100
   H+ + Nicotinamide adenine dinucleotide phosphate - reduced + 3-Oxohexadecanoyl-[acyl-carrier protein] <=> Nicotinamide adenine dinucleotide phosphate + R-3-hydroxypalmitoyl-[acyl-carrier protein]  (cytoplasm)
   Genes: COBRAProtein36 [BUE86_RS05675]

26. 3-hydroxyacyl-[acyl-carrier-protein] dehydratase (n-C16:0), EC 2.3.1.85, 2.3.1.86, 4.2.1.61, 4.2.1.59, 2.3.1.-
   R-3-hydroxypalmitoyl-[acyl-carrier protein] => H2O + Trans-Hexadec-2-enoyl-[acyl-carrier protein]  (cytoplasm)
   Genes: COBRAProtein31 [BUE86_RS06565] or COBRAProtein32 [BUE86_RS10370]

27. Enoyl-[acyl-carrier-protein] reductase (NADH) (n-C16:0), EC 1.3.1.9
   H+ + Nicotinamide adenine dinucleotide - reduced + Trans-Hexadec-2-enoyl-[acyl-carrier protein] => Nicotinamide adenine dinucleotide + Palmitoyl-ACP (n-C16:0ACP)  (cytoplasm)
   Genes: COBRAProtein549 [BUE86_RS01995]

28. Enoyl-[acyl-carrier-protein] reductase (NADPH) (n-C16:0), EC 1.3.1.10
   H+ + Nicotinamide adenine dinucleotide phosphate - reduced + Trans-Hexadec-2-enoyl-[acyl-carrier protein] => Nicotinamide adenine dinucleotide phosphate + Palmitoyl-ACP (n-C16:0ACP)  (cytoplasm)
   Genes: COBRAProtein549 [BUE86_RS01995]

29. Enoyl-[acyl-carrier-protein] reductase (NADPH) (n-C14:0), EC 2.3.1.86
   H+ + Nicotinamide adenine dinucleotide phosphate - reduced + Trans-Tetradec-2-enoyl-[acyl-carrier protein] => Nicotinamide adenine dinucleotide phosphate + Myristoyl-ACP (n-C14:0ACP)  (cytoplasm)
   Genes: COBRAProtein549 [BUE86_RS01995]

30. Enoyl-[acyl-carrier-protein] reductase (NADPH) (n-C12:0), EC 2.3.1.86
   H+ + Nicotinamide adenine dinucleotide phosphate - reduced + Trans-Dodec-2-enoyl-[acyl-carrier protein] => Nicotinamide adenine dinucleotide phosphate + Dodecanoyl-ACP (n-C12:0ACP)  (cytoplasm)
   Genes: COBRAProtein549 [BUE86_RS01995]

31. Enoyl-[acyl-carrier-protein] reductase (NADPH) (n-C10:0), EC 2.3.1.86
   H+ + Nicotinamide adenine dinucleotide phosphate - reduced + Trans-Dec-2-enoyl-[acyl-carrier protein] => Nicotinamide adenine dinucleotide phosphate + Decanoyl-ACP (n-C10:0ACP)  (cytoplasm)
   Genes: COBRAProtein549 [BUE86_RS01995]

32. Enoyl-[acyl-carrier-protein] reductase (NADPH) (n-C8:0), EC 2.3.1.86
   H+ + Nicotinamide adenine dinucleotide phosphate - reduced + Trans-Oct-2-enoyl-[acyl-carrier protein] => Nicotinamide adenine dinucleotide phosphate + Octanoyl-ACP (n-C8:0ACP)  (cytoplasm)
   Genes: COBRAProtein549 [BUE86_RS01995]

33. Enoyl-[acyl-carrier-protein] reductase (NADPH) (n-C6:0), EC 2.3.1.86
   H+ + Nicotinamide adenine dinucleotide phosphate - reduced + Trans-Hex-2-enoyl-[acyl-carrier protein] => Nicotinamide adenine dinucleotide phosphate + Hexanoyl-ACP (n-C6:0ACP)  (cytoplasm)
   Genes: COBRAProtein549 [BUE86_RS01995]

34. Enoyl-[acyl-carrier-protein] reductase (NADPH) (n-C4:0), EC 2.3.1.86
   H+ + Nicotinamide adenine dinucleotide phosphate - reduced + But-2-enoyl-[acyl-carrier protein] => Nicotinamide adenine dinucleotide phosphate + Butyryl-ACP (n-C4:0ACP)  (cytoplasm)
   Genes: COBRAProtein549 [BUE86_RS01995]

35. D-alanine-D-alanine ligase (reversible), EC 6.3.2.4
   ATP + 2 D-Alanine <=> H+ + ADP + Phosphate + D-Alanyl-D-alanine  (cytoplasm)
   Genes: COBRAProtein206 [BUE86_RS09835] or COBRAProtein207 [BUE86_RS10775]

36. UDP-N-acetylmuramoyl-L-alanyl-D-glutamyl-meso-2,6-diaminopimeloyl-D-alanyl-D-alanine synthetase, EC 6.3.2.10
   ATP + UDP-N-acetylmuramoyl-L-alanyl-D-gamma-glutamyl-meso-2,6-diaminopimelate + D-Alanyl-D-alanine => H+ + ADP + Phosphate + UDP-N-acetylmuramoyl-L-alanyl-D-glutamyl-meso-2,6-diaminopimeloyl-D-alanyl-D-alanine  (cytoplasm)
   Genes: COBRAProtein1288 [BUE86_RS10805]

37. Phospho-N-acetylmuramoyl-pentapeptide-transferase (meso-2,6-diaminopimelate), EC 2.7.8.13
   Undecaprenyl phosphate + UDP-N-acetylmuramoyl-L-alanyl-D-glutamyl-meso-2,6-diaminopimeloyl-D-alanyl-D-alanine => UMP + Undecaprenyl-diphospho-N-acetylmuramoyl-L-alanyl-D-glutamyl-meso-2,6-diaminopimeloyl-D-alanyl-D-alanine  (cytoplasm)
   Genes: COBRAProtein1048 [BUE86_RS10800]

38. UDP-N-acetylglucosamine-N-acetylmuramyl-(pentapeptide)pyrophosphoryl-undecaprenol N-acetylglucosamine transferase, EC 2.4.1.227
   UDP-N-acetyl-D-glucosamine + Undecaprenyl-diphospho-N-acetylmuramoyl-L-alanyl-D-glutamyl-meso-2,6-diaminopimeloyl-D-alanyl-D-alanine => H+ + UDP + Undecaprenyl-diphospho-N-acetylmuramoyl-(N-acetylglucosamine)-L-ala-D-glu-meso-2,6-diaminopimeloyl-D-ala-D-ala  (cytoplasm)
   Genes: COBRAProtein1275 [BUE86_RS10785]

39. Glucosamine-1-phosphate N-acetyltransferase, EC 2.3.1.4, 2.3.1.157
   Acetyl-CoA + D-Glucosamine 1-phosphate => H+ + Coenzyme A + N-Acetyl-D-glucosamine 1-phosphate  (cytoplasm)
   Genes: COBRAProtein629 [BUE86_RS14375]

40. UDP-N-acetylglucosamine diphosphorylase, EC 2.7.7.23
   H+ + UTP + N-Acetyl-D-glucosamine 1-phosphate => Diphosphate + UDP-N-acetyl-D-glucosamine  (cytoplasm)
   Genes: COBRAProtein629 [BUE86_RS14375]

41. UDP-N-acetylglucosamine 1-carboxyvinyltransferase, EC 2.5.1.7
   UDP-N-acetyl-D-glucosamine + Phosphoenolpyruvate => Phosphate + UDP-N-acetyl-3-O-(1-carboxyvinyl)-D-glucosamine  (cytoplasm)
   Genes: COBRAProtein1274 [BUE86_RS17190]

42. UDP-N-acetylenolpyruvoylglucosamine reductase, EC 1.3.1.98
   H+ + Nicotinamide adenine dinucleotide phosphate - reduced + UDP-N-acetyl-3-O-(1-carboxyvinyl)-D-glucosamine => Nicotinamide adenine dinucleotide phosphate + UDP-N-acetylmuramate  (cytoplasm)
   Genes: COBRAProtein1278 [BUE86_RS15495]

43. UDP-N-acetylmuramoyl-L-alanine synthetase, EC 6.3.2.8
   ATP + L-Alanine + UDP-N-acetylmuramate => H+ + ADP + Phosphate + UDP-N-acetylmuramoyl-L-alanine  (cytoplasm)
   Genes: COBRAProtein1277 [BUE86_RS10780]

44. UDP-N-acetylmuramoyl-L-alanyl-D-glutamate synthetase, EC 6.3.2.9
   ATP + UDP-N-acetylmuramoyl-L-alanine + D-Glutamate => H+ + ADP + Phosphate + UDP-N-acetylmuramoyl-L-alanyl-D-glutamate  (cytoplasm)
   Genes: COBRAProtein1276 [BUE86_RS10795]

45. UDP-N-acetylmuramoyl-L-alanyl-D-glutamyl-meso-2,6-diaminopimelate synthetase, EC 6.3.2.13
   ATP + Meso-2,6-Diaminoheptanedioate + UDP-N-acetylmuramoyl-L-alanyl-D-glutamate => H+ + ADP + Phosphate + UDP-N-acetylmuramoyl-L-alanyl-D-gamma-glutamyl-meso-2,6-diaminopimelate  (cytoplasm)
   Genes: COBRAProtein1270 [BUE86_RS10810]

46. Glucose-1-phosphate thymidylyltransferase, EC 2.7.7.24
   H+ + D-Glucose 1-phosphate + DTTP => Diphosphate + DTDPglucose  (cytoplasm)
   Genes: COBRAProtein632 [BUE86_RS22290]

47. DTDPglucose 4,6-dehydratase, EC 4.2.1.46
   DTDPglucose => H2O + DTDP-4-dehydro-6-deoxy-D-glucose  (cytoplasm)
   Genes: COBRAProtein1228 [BUE86_RS22280]

48. DTDP-4-dehydrorhamnose 3,5-epimerase, EC 5.1.3.13
   DTDP-4-dehydro-6-deoxy-D-glucose => DTDP-4-dehydro-6-deoxy-L-mannose  (cytoplasm)
   Genes: COBRAProtein1226 [BUE86_RS22295]

49. DTDP-4-dehydrorhamnose reductase, EC 1.1.1.133
   H+ + Nicotinamide adenine dinucleotide phosphate - reduced + DTDP-4-dehydro-6-deoxy-L-mannose => Nicotinamide adenine dinucleotide phosphate + DTDP-L-rhamnose  (cytoplasm)
   Genes: COBRAProtein1227 [BUE86_RS22285]

50. UTP-glucose-1-phosphate uridylyltransferase (irreversible), EC 2.7.7.9, 2.7.7.64
   H+ + D-Glucose 1-phosphate + UTP => Diphosphate + UDPglucose  (cytoplasm)
   Genes: COBRAProtein659 [BUE86_RS01485]

51. Glutamine-fructose-6-phosphate transaminase, EC 2.6.1.16
   L-Glutamine + D-Fructose 6-phosphate => L-Glutamate + D-Glucosamine 6-phosphate  (cytoplasm)
   Genes: COBRAProtein675 [BUE86_RS14370]

52. Phosphoglucosamine mutase, EC 5.4.2.10
   D-Glucosamine 1-phosphate <=> D-Glucosamine 6-phosphate  (cytoplasm)
   Genes: COBRAProtein1062 [BUE86_RS17265]

53. Glutamate racemase, EC 5.1.1.3
   D-Glutamate <=> L-Glutamate  (cytoplasm)
   Genes: COBRAProtein705 [BUE86_RS15020]

54. Undecaprenyl-diphosphatase
   H2O + Undecaprenyl diphosphate => H+ + Phosphate + Undecaprenyl phosphate  (cytoplasm)
   Genes: COBRAProtein1279 [BUE86_RS07215] or COBRAProtein1047 [BUE86_RS01930] or COBRAProtein1280 [BUE86_RS17955]

Genes: COBRAProtein31, COBRAProtein32, COBRAProtein36, COBRAProtein38, COBRAProtein37, COBRAProtein206, COBRAProtein207, COBRAProtein549, COBRAProtein629, COBRAProtein632, COBRAProtein659, COBRAProtein675, COBRAProtein705, COBRAProtein1048, COBRAProtein1062, COBRAProtein1226, COBRAProtein1227, COBRAProtein1228, COBRAProtein1270, COBRAProtein1274, COBRAProtein1275, COBRAProtein1276, COBRAProtein1277, COBRAProtein1278, COBRAProtein1279, COBRAProtein1047, COBRAProtein1280, COBRAProtein1288

Subsystem: Cell Envelope Biosynthesis